Inorganic Ion Transport and Metabolism in Escherichia coli str. K-12 substr. MG1655
Subsystem of model_Saccha_Acetone_iML1515 (anicetdji/metabolic-modelling), a genome-scale metabolic model of Escherichia coli str. K-12 substr. MG1655. It holds 118 reactions and 86 genes.
The model file names no subsystems; reactions are grouped by the subsystem or pathway that their identifiers have in BiGG, VMH, KEGG or MetaCyc, so a group may be only a fragment of its pathway.

1. Silver transport out via proton antiport (AGt3)
   Silver [cytosol] + H+ [extracellular space] → Silver [extracellular space] + H+ [cytosol]
   Genes: cusC and cusB and cusF and cusA

2. Aminoalkylphosphonate N-acetyltransferase (AMPNTAT)
   Acetyl-CoA + Aminomethylphosphonate → 2-N-acetamidomethylphosphonate + CoA  (cytosol)
   Genes: phnO

3. Aerobactin reductase (ARBTNR1)
   2 Aerobactin + FADH2 → 2 Aerobactin minus Fe3 + FAD + 2 Fe2+ + 2 H+  (cytosol)

4. Aerobactin secretion (to periplasm) (ARBTNtpp)
   Aerobactin minus Fe3 [cytosol] + H+ [periplasm] → Aerobactin minus Fe3 [periplasm] + H+ [cytosol]

5. Iron (Fe+2) transport out via proton antiport (periplasm) (FE2t3pp)
   Fe2+ [cytosol] + H+ [periplasm] → Fe2+ [periplasm] + H+ [cytosol]
   Genes: fieF

6. Iron (II) transport via ABC system (periplasm) (FE2abcpp)
   ATP [cytosol] + Fe2+ [periplasm] + H2O [cytosol] → ADP [cytosol] + Fe2+ [cytosol] + H+ [cytosol] + Phosphate [cytosol]
   Genes: feoB

7. Iron (II) transport in via proton symport (periplasm) (FE2t2pp)
   Fe2+ [periplasm] + H+ [periplasm] → Fe2+ [cytosol] + H+ [cytosol]
   Genes: mntH

8. Iron (+2) transport in via permease (no H+) (FE2tpp)
   Fe2+ [periplasm] → Fe2+ [cytosol]
   Genes: zupT

9. Ferroxidase (FEROpp), EC 1.16.3.1
   4 Fe2+ + 4 H+ + O2 → 4 Fe3+ + 2 H2O  (periplasm)
   Genes: cueO or bfr

10. Iron (III) transport via ABC system (periplasm to cytoplasm) (FE3abcpp), EC 3.6.3.30
   ATP [cytosol] + Fe3+ [periplasm] + H2O [cytosol] → ADP [cytosol] + Fe3+ [cytosol] + H+ [cytosol] + Phosphate [cytosol]

11. Aerobactin reductase (ARBTNR2)
   2 Aerobactin + Reduced FMN → 2 Aerobactin minus Fe3 + 2 Fe2+ + FMN + 2 H+  (cytosol)

12. Aerobactin reductase (ARBTNR3)
   2 Aerobactin + Reduced riboflavin → 2 Aerobactin minus Fe3 + 2 Fe2+ + 2 H+ + Riboflavin  (cytosol)

13. Aerobactin Fe-loading reaction (spontaneous) (ARBTNexs)
   Aerobactin minus Fe3 + Fe3+ → Aerobactin  (extracellular space)
   Genes: none (spontaneous)

14. Calcium (Ca+2) transport out via proton antiport (periplasm) (CA2t3pp)
   Calcium [cytosol] + H+ [periplasm] → Calcium [periplasm] + H+ [cytosol]
   Genes: chaA

15. Calcium / sodium antiporter (1:1) (CAt6pp)
   Calcium [cytosol] + Sodium [periplasm] ⇌ Calcium [periplasm] + Sodium [cytosol]
   Genes: yrbG

16. Chloride transport out via proton antiport (2:1) (periplasm) (CLt3_2pp)
   2 Chloride [periplasm] + H+ [cytosol] → 2 Chloride [cytosol] + H+ [periplasm]
   Genes: clcA

17. Chloride ion transport in via diffusion (periplasm) (CLtipp)
   Chloride [periplasm] → Chloride [cytosol]
   Genes: clcB

18. Coprogen(Fe(III)) reductase (CPGNR1)
   2 Coprogen + FADH2 → 2 Coprogen unloaded (no Fe(III)) + FAD + 2 Fe2+ + 2 H+  (cytosol)

19. Coprogen unloaded secretion (CPGNUtpp)
   Coprogen unloaded (no Fe(III)) [cytosol] + H+ [periplasm] → Coprogen unloaded (no Fe(III)) [periplasm] + H+ [cytosol]

20. Coprogen unloaded secretion (extracellular) (CPGNUtex)
   Coprogen unloaded (no Fe(III)) [periplasm] + H+ [periplasm] → Coprogen unloaded (no Fe(III)) [extracellular space] + H+ [cytosol]

21. Coprogen Fe-loading reaction (spontaneaous) (CPGNexs)
   Coprogen unloaded (no Fe(III)) + Fe3+ → Coprogen  (extracellular space)
   Genes: none (spontaneous)

22. Coprogen(Fe(III)) reductase (CPGNR2)
   2 Coprogen + Reduced FMN → 2 Coprogen unloaded (no Fe(III)) + 2 Fe2+ + FMN + 2 H+  (cytosol)

23. Coprogen(Fe(III)) reductase (CPGNR3)
   2 Coprogen + Reduced riboflavin → 2 Coprogen unloaded (no Fe(III)) + 2 Fe2+ + 2 H+ + Riboflavin  (cytosol)

24. Copper (Cu +1) ABC transporter (periplasm) (CU1abcpp), EC 3.6.3.54
   ATP [cytosol] + Cu+ [cytosol] + H2O [cytosol] → ADP [cytosol] + Cu+ [periplasm] + H+ [cytosol] + Phosphate [cytosol]
   Genes: copA

25. Cuprous Oxidase (Cu+1) (CU1Opp), EC 1.16.3
   4 Cu+ + 4 H+ + O2 → 4 Copper + 2 H2O  (periplasm)
   Genes: cueO

26. Copper transport in via permease (no H+) (CU2tpp)
   Copper [periplasm] → Copper [cytosol]
   Genes: zupT

27. Copper (Cu+2) ABC transporter (periplasm) (CU2abcpp), EC 3.6.3, 3.6.3.4
   ATP [cytosol] + Copper [cytosol] + H2O [cytosol] → ADP [cytosol] + Copper [periplasm] + H+ [cytosol] + Phosphate [cytosol]
   Genes: zntA

28. Cyanide sulfurtransferase (periplasmic) (CYANSTpp), EC 2.8.1.1
   Hydrogen cyanide + Thiosulfate → H+ + Sulfite + Thiocyanate  (periplasm)
   Genes: pspE

29. 23dhbsz3 Fe III transport via ABC system periplasm (DHBSZ3FEabcpp)
   ATP [cytosol] + 2-3-dihydroxybenzoylserine trimer-Fe-III [periplasm] + H2O [cytosol] → ADP [cytosol] + 2-3-dihydroxybenzoylserine trimer-Fe-III [cytosol] + H+ [cytosol] + Phosphate [cytosol]
   Genes: fepC and fepG and fepD and fepB

30. Fe(III)-(2,3-dihydroxybenzoylserine)3 reductase via NADPH (FE3DHBZS3R)
   2 2-3-dihydroxybenzoylserine trimer-Fe-III + NADPH → 2 2-3-dihydroxybenzoylserine trimer + 2 Fe2+ + 3 H+ + NADP+  (cytosol)
   Genes: nfeF

31. FMNH2-dependent monooxygenase (FDMO), EC 1.14.14.5
   Reduced FMN + Isethionic acid + O2 → FMN + Glycolaldehyde + H2O + H+ + Sulfite  (cytosol)
   Genes: ssuD

32. FMNH2-dependent monooxygenase (methanesulfonate) (FDMO2), EC 1.14.14.34, 1.14.14.5, 1.14.14.
   Reduced FMN + Methanesulfonate + O2 → Formaldehyde + FMN + H2O + H+ + Sulfite  (cytosol)
   Genes: ssuD

33. FMNH2-dependent monooxygenase (ethanesulfonate) (FDMO3)
   Ethanesulfonate + Reduced FMN + O2 → Acetaldehyde + FMN + H2O + H+ + Sulfite  (cytosol)
   Genes: ssuD

34. FMNH2-dependent monooxygenase (butanesulfonate) (FDMO4), EC 1.14.14.5
   Butanesulfonate + Reduced FMN + O2 → Butanal + FMN + H2O + H+ + Sulfite  (cytosol)
   Genes: ssuD

35. FMNH2-dependent monooxygenase (sulfoacetate) (FDMO6)
   Reduced FMN + O2 + Sulfoacetate → FMN + Glyoxylate + H2O + H+ + Sulfite  (cytosol)
   Genes: ssuD

36. Ferric-dicitrate reductase via nadph (FE3DCITR5)
   2 Fe(III)dicitrate + NADPH → 4 Citrate + 2 Fe2+ + H+ + NADP+  (cytosol)
   Genes: nfeF

37. Iron transport from ferric-dicitrate via ABC system (periplasm) (FE3DCITabcpp)
   ATP [cytosol] + Fe(III)dicitrate [periplasm] + H2O [cytosol] → ADP [cytosol] + 2 Citrate [cytosol] + Fe3+ [cytosol] + H+ [cytosol] + Phosphate [cytosol]
   Genes: fecE and fecD and fecC and fecB

38. Dicitrate Fe(III) binding (spontaneous) (FE3DCITexs)
   2 Citrate + Fe3+ → Fe(III)dicitrate  (extracellular space)
   Genes: none (spontaneous)

39. Ferric-dicitrate transport via ABC system (periplasm) (FE3HOXabcpp)
   ATP [cytosol] + Fe(III)hydroxamate [periplasm] + H2O [cytosol] → ADP [cytosol] + Fe(III)hydroxamate [cytosol] + H+ [cytosol] + Phosphate [cytosol]
   Genes: fhuC and fhuD and fhuB

40. Fe(III)hydroxamate reductase (FE3HOXR1)
   FADH2 + 2 Fe(III)hydroxamate → FAD + 2 Fe2+ + 2 Fe(III)hydoxamate, unloaded + 2 H+  (cytosol)

41. Fe(III)hydroxamate unloaded secretion (FE3HOXUtex)
   Fe(III)hydoxamate, unloaded [cytosol] + H+ [periplasm] → Fe(III)hydoxamate, unloaded [periplasm] + H+ [cytosol]

42. Fe(III)hydroxamate unloaded secretion (extracellular) (FE3HOXUtpp)
   Fe(III)hydoxamate, unloaded [periplasm] + H+ [periplasm] → Fe(III)hydoxamate, unloaded [extracellular space] + H+ [cytosol]

43. Fe(III) hydroxamate Fe-loading reaction (spontaneaous) (FE3HOXexs)
   Fe3+ + Fe(III)hydoxamate, unloaded → Fe(III)hydroxamate  (extracellular space)
   Genes: none (spontaneous)

44. Fe(III)hydroxamate reductase (FE3HOXR2)
   2 Fe(III)hydroxamate + Reduced FMN → 2 Fe2+ + 2 Fe(III)hydoxamate, unloaded + FMN + 2 H+  (cytosol)

45. Fe(III)hydroxamate reductase (FE3HOXR3)
   2 Fe(III)hydroxamate + Reduced riboflavin → 2 Fe2+ + 2 Fe(III)hydoxamate, unloaded + 2 H+ + Riboflavin  (cytosol)

46. Ferrichrome transport via ABC system (periplasm) (FECRMabcpp), EC 3.6.3.34
   ATP [cytosol] + Ferrichrome [periplasm] + H2O [cytosol] → ADP [cytosol] + Ferrichrome [cytosol] + H+ [cytosol] + Phosphate [cytosol]
   Genes: fhuB and fhuD and fhuC

47. Ferrichrome reductase (FECRMR1)
   FADH2 + 2 Ferrichrome → FAD + 2 Fe2+ + 2 Ferrichrome minus Fe(III) + 2 H+  (cytosol)

48. Ferrichrome (minus Fe) secretion (to periplasm) (FECRMUtpp)
   Ferrichrome minus Fe(III) [cytosol] + H+ [periplasm] → Ferrichrome minus Fe(III) [periplasm] + H+ [cytosol]

49. Ferrichrome (minus Fe) secretion (to extracellular) (FECRMUtex)
   Ferrichrome minus Fe(III) [periplasm] + H+ [periplasm] → Ferrichrome minus Fe(III) [extracellular space] + H+ [cytosol]

50. Ferrichrome Fe(III)-loading reaction (spontaneous) (FECRMexs)
   Fe3+ + Ferrichrome minus Fe(III) → Ferrichrome  (extracellular space)
   Genes: none (spontaneous)

51. Ferrichrome reductase (FECRMR2)
   2 Ferrichrome + Reduced FMN → 2 Fe2+ + 2 Ferrichrome minus Fe(III) + FMN + 2 H+  (cytosol)

52. Ferrichrome reductase (FECRMR3)
   2 Ferrichrome + Reduced riboflavin → 2 Fe2+ + 2 Ferrichrome minus Fe(III) + 2 H+ + Riboflavin  (cytosol)

53. Fe-enterobactin transport via ABC system (periplasm) (FEENTERabcpp), EC 3.6.3.34
   ATP [cytosol] + Fe-enterobactin [periplasm] + H2O [cytosol] → ADP [cytosol] + Fe-enterobactin [cytosol] + H+ [cytosol] + Phosphate [cytosol]
   Genes: fepG and fepB and fepD and fepC

54. Enterochelin Esterase (Fe containing) (FEENTERES)
   Fe-enterobactin + H2O → 2-3-dihydroxybenzoylserine trimer-Fe-III  (cytosol)
   Genes: fes

55. Fe-enterobactin reduction (Fe(III)-unloading) (FEENTERR1)
   FADH2 + 2 Fe-enterobactin → 2 Enterochelin + FAD + 2 Fe2+ + 2 H+  (cytosol)

56. Enterochelin Esterase (ENTERES), EC 3.1.1
   Enterochelin + 3 H2O → 3 2,3-dihydroxybenzoylserine + 3 H+  (cytosol)
   Genes: fes

57. Fe-enterobactin reduction (Fe(III)-unloading) (FEENTERR2)
   2 Fe-enterobactin + Reduced FMN → 2 Enterochelin + 2 Fe2+ + FMN + 2 H+  (cytosol)

58. Fe-enterobactin reduction (Fe(III)-unloading) (FEENTERR3)
   2 Fe-enterobactin + Reduced riboflavin → 2 Enterochelin + 2 Fe2+ + 2 H+ + Riboflavin  (cytosol)

59. Fe-enterobactin reduction via nadph (FEENTERR4)
   2 Fe-enterobactin + NADPH → 2 Enterochelin + 2 Fe2+ + H+ + NADP+  (cytosol)
   Genes: nfeF

60. Enterochelin transport (secretion periplasm) (FEENTERtex)
   Enterochelin [periplasm] + H+ [periplasm] → Enterochelin [extracellular space] + H+ [cytosol]
   Genes: tolC

61. Enterobactin Fe(III) binding (spontaneous) (FEENTERexs)
   Enterochelin + Fe3+ → Fe-enterobactin  (extracellular space)
   Genes: none (spontaneous)

62. Ferroxamine transport via ABC system (periplasm) (FEOXAMabcpp)
   ATP [cytosol] + Generic ferrioxamine-Fe-III [periplasm] + H2O [cytosol] → ADP [cytosol] + Generic ferrioxamine-Fe-III [cytosol] + H+ [cytosol] + Phosphate [cytosol]
   Genes: fhuD and fhuB and fhuC

63. Ferroxamine reductase (FEOXAMR1)
   FADH2 + 2 Generic ferrioxamine-Fe-III → FAD + 2 Fe2+ + 2 Ferroxamine minus Fe(3) + 2 H+  (cytosol)
   Genes: fhuF

64. Ferroxamine (minus Fe3) secretion (to periplasm) (FEOXAMUtpp)
   Ferroxamine minus Fe(3) [cytosol] + H+ [periplasm] → Ferroxamine minus Fe(3) [periplasm] + H+ [cytosol]

65. Ferroxamine (minus Fe3) secretion (to extracellular) (FEOXAMUtex)
   Ferroxamine minus Fe(3) [periplasm] + H+ [periplasm] → Ferroxamine minus Fe(3) [extracellular space] + H+ [cytosol]

66. Ferroxamine Fe3-loading reaction (spontaneous) (FEOXAMexs)
   Fe3+ + Ferroxamine minus Fe(3) → Generic ferrioxamine-Fe-III  (extracellular space)
   Genes: none (spontaneous)

67. Ferroxamine reductase (FEOXAMR2)
   2 Generic ferrioxamine-Fe-III + Reduced FMN → 2 Fe2+ + 2 Ferroxamine minus Fe(3) + FMN + 2 H+  (cytosol)
   Genes: fhuF

68. Ferroxamine reductase (FEOXAMR3)
   2 Generic ferrioxamine-Fe-III + Reduced riboflavin → 2 Fe2+ + 2 Ferroxamine minus Fe(3) + 2 H+ + Riboflavin  (cytosol)
   Genes: fhuF

69. Hydrogen sulfide oxidation (H2SO)
   Hydrogen sulfide + 2 O2 → 2 H+ + Sulfate  (cytosol)

70. Mercury (Hg+2) ABC transporter (periplasm) (HG2abcpp)
   ATP [cytosol] + H2O [cytosol] + Mercury charged 2 [cytosol] → ADP [cytosol] + H+ [cytosol] + Mercury charged 2 [periplasm] + Phosphate [cytosol]
   Genes: zntA

71. Mercury (Hg+2) transport out via proton antiport (periplasm) (HG2t3pp)
   H+ [periplasm] + Mercury charged 2 [cytosol] → H+ [cytosol] + Mercury charged 2 [periplasm]
   Genes: fieF

72. Magnesium (Mg+2) transport in/out via proton antiport (periplasm) (MG2t3_2pp)
   2 H+ [cytosol] + Magnesium [periplasm] ⇌ 2 H+ [periplasm] + Magnesium [cytosol]

73. Magnesium (+2) transport in via diffusion (MG2tpp)
   Magnesium [periplasm] → Magnesium [cytosol]
   Genes: corA

74. Magnesium (Mg+2) ABC transporter (ubtake, periplasm) (MG2uabcpp), EC 3.6.3.2
   ATP [cytosol] + H2O [cytosol] + Magnesium [periplasm] → ADP [cytosol] + H+ [cytosol] + Magnesium [cytosol] + Phosphate [cytosol]
   Genes: mgtA

75. Molybdate transport via ABC system (periplasm) (MOBDabcpp), EC 3.6.3.29
   ATP [cytosol] + H2O [cytosol] + Molybdate [periplasm] → ADP [cytosol] + H+ [cytosol] + Molybdate [cytosol] + Phosphate [cytosol]
   Genes: (modB and modC and modA) or (cysA and cysW and cysU and sbp) or (cysP and cysA and cysW and cysU)

76. Nitrious oxide transport (diffusion) (N2Otpp)
   Nitrous oxide [periplasm] ⇌ Nitrous oxide [cytosol]
   Genes: none (spontaneous)

77. Sodium proton antiporter (H:NA is 1.5) (periplasm) (NAt3_1p5pp)
   3 H+ [periplasm] + 2 Sodium [cytosol] → 3 H+ [cytosol] + 2 Sodium [periplasm]
   Genes: nhaB

78. Sodium proton antiporter (H:NA is 2) (periplasm) (NAt3_2pp)
   2 H+ [periplasm] + Sodium [cytosol] → 2 H+ [cytosol] + Sodium [periplasm]
   Genes: nhaA

79. Sodium transport out via proton antiport (cytoplasm to periplasm) (NAt3pp)
   H+ [periplasm] + Sodium [cytosol] → H+ [cytosol] + Sodium [periplasm]
   Genes: mdfA or chaA

80. Ammonia reversible transport (periplasm) (NH4tpp)
   Ammonium [periplasm] ⇌ Ammonium [cytosol]
   Genes: amtB (can also be spontaneous)

81. NO transport (diffusion) (NOtpp)
   Nitric oxide [periplasm] ⇌ Nitric oxide [cytosol]
   Genes: none (spontaneous)

82. O2 transport via diffusion (periplasm) (O2tpp)
   O2 [periplasm] ⇌ O2 [cytosol]
   Genes: none (spontaneous)

83. Phosphate reversible transport via symport (periplasm) (PIt2rpp)
   H+ [periplasm] + Phosphate [periplasm] → H+ [cytosol] + Phosphate [cytosol]
   Genes: pitA or pitB

84. Phosphate export via facillated diffusion (periplasm) (PItpp)
   Phosphate [cytosol] → Phosphate [periplasm]
   Genes: yjbB

85. Phosphate transport via ABC system (uptake, periplasm) (PIuabcpp), EC 3.6.3.27
   ATP [cytosol] + H2O [cytosol] + Phosphate [periplasm] → ADP [cytosol] + H+ [cytosol] + 2 Phosphate [cytosol]
   Genes: pstB and pstC and pstS and pstA

86. Selenatenate transport via ABC system (periplasm) (SELabcpp)
   ATP [cytosol] + H2O [cytosol] + Selenate [periplasm] → ADP [cytosol] + H+ [cytosol] + Phosphate [cytosol] + Selenate [cytosol]
   Genes: (cysW and cysA and cysP and cysU) or (cysW and cysA and sbp and cysU)

87. Selenate reductase (SELR)
   Menaquinol 8 + Selenate → H2O + Menaquinone 8 + Selenite  (cytosol)
   Genes: ynfG and ynfH and ynfF and ynfE

88. Selenate glutathione reductase (SELGTHR)
   4 Reduced glutathione + 2 H+ + Selenite → Selenodiglutathione + Oxidized glutathione + 3 H2O  (cytosol)

89. Selenate glutathione reductase II (SELGTHR2)
   Selenodiglutathione + H+ + NADPH → Glutathiolselenolate + Reduced glutathione + NADP+  (cytosol)

90. Selenate glutathione reductase III (SELGTHR3)
   Glutathiolselenolate + NADPH → Reduced glutathione + NADP+ + Selenide  (cytosol)

91. Arsenate reductase (ASR), EC 1.20.4.1
   Arsenate + 2 Reduced glutathione → Arsenite + Oxidized glutathione + H2O  (cytosol)
   Genes: grxB and arsC

92. Selenite ABC transporter (periplasm) (SLNTabcpp)
   ATP [cytosol] + H2O [cytosol] + Selenite [periplasm] → ADP [cytosol] + H+ [cytosol] + Phosphate [cytosol] + Selenite [cytosol]
   Genes: (cysW and cysA and cysP and cysU) or (cysW and cysA and sbp and cysU)

93. SO2 transport via diffusion (periplasm) (SO2tpp)
   Sulfur dioxide [periplasm] ⇌ Sulfur dioxide [cytosol]
   Genes: none (spontaneous)

94. Sulfate transport in via proton symport (periplasm to cytoplasm) (SO4t2pp)
   H+ [periplasm] + Sulfate [periplasm] → H+ [cytosol] + Sulfate [cytosol]
   Genes: cysZ

95. Sulfate transport via ABC system (periplasm) (SULabcpp), EC 3.6.3.25
   ATP [cytosol] + H2O [cytosol] + Sulfate [periplasm] → ADP [cytosol] + H+ [cytosol] + Phosphate [cytosol] + Sulfate [cytosol]
   Genes: (cysW and cysU and cysA and cysP) or (modB and modC and modA) or (cysA and cysW and cysU and sbp)

96. Thiosulfate transport via ABC system (periplasm) (TSULabcpp), EC 3.6.3.25
   ATP [cytosol] + H2O [cytosol] + Thiosulfate [periplasm] → ADP [cytosol] + H+ [cytosol] + Phosphate [cytosol] + Thiosulfate [cytosol]
   Genes: (cysW and cysA and cysU and sbp) or (cysA and cysP and cysU and cysW)

97. Tungstate transport via ABC system (periplasm) (TUNGSabcpp), EC 3.6.3.55
   ATP [cytosol] + H2O [cytosol] + Tungstate [periplasm] → ADP [cytosol] + H+ [cytosol] + Phosphate [cytosol] + Tungstate [cytosol]
   Genes: modB and modC and modA

98. Cadmium (Cd+2) ABC transporter (periplasm) (CD2abcpp), EC 3.6.3.3, 3.6.3.46
   ATP [cytosol] + Cadmium [cytosol] + H2O [cytosol] → ADP [cytosol] + Cadmium [periplasm] + H+ [cytosol] + Phosphate [cytosol]
   Genes: zntA

99. Cadmium (+2) transport in via permease (no H+) (CD2tpp)
   Cadmium [periplasm] → Cadmium [cytosol]
   Genes: zupT

100. Cadmium (Cd+2) transport out via proton antiport (periplasm) (CD2t3pp)
   Cadmium [cytosol] + H+ [periplasm] → Cadmium [periplasm] + H+ [cytosol]
   Genes: fieF or zitB

101. Cobalt (Co+2) ABC transporter (periplasm) (COBALT2abcpp)
   ATP [cytosol] + Co2+ [cytosol] + H2O [cytosol] → ADP [cytosol] + Co2+ [periplasm] + H+ [cytosol] + Phosphate [cytosol]
   Genes: zntA

102. Cobalt transport in via permease (no H+) (COBALT2tpp)
   Co2+ [periplasm] → Co2+ [cytosol]
   Genes: zupT or corA

103. Cobalt (Co+2) transport out via proton antiport (periplasm) (COBALT2t3pp)
   Co2+ [cytosol] + H+ [periplasm] → Co2+ [periplasm] + H+ [cytosol]
   Genes: zitB or fieF

104. Potassium ABC transporter (periplasm) (Kabcpp), EC 3.6.3.10, 3.6.3.12
   ATP [cytosol] + H2O [cytosol] + Potassium [periplasm] → ADP [cytosol] + H+ [cytosol] + Potassium [cytosol] + Phosphate [cytosol]
   Genes: (kdpA and kdpB and kdpC) or (kdpA and kdpC and kdpB and kdpF)

105. Potassium transport out via proton antiport (periplasm) (Kt3pp)
   H+ [periplasm] + Potassium [cytosol] → H+ [cytosol] + Potassium [periplasm]
   Genes: kefB or kefC or chaA or mdfA

106. Potassium transport in via proton symport (periplasm) (Kt2pp)
   H+ [periplasm] + Potassium [periplasm] → H+ [cytosol] + Potassium [cytosol]
   Genes: (trkH and sapD and trkA) or kch or (sapD and trkG and trkA) or kup

107. Manganese (Mn+2) transport out via proton antiport (periplasm) (MN2t3pp)
   H+ [periplasm] + Manganese [cytosol] → H+ [cytosol] + Manganese [periplasm]
   Genes: fieF or zitB

108. Manganese transport in via permease (no H+) (MN2tpp)
   Manganese [periplasm] → Manganese [cytosol]
   Genes: zupT

109. Nickle (Ni+2) ABC transporter (periplasm) (NI2abcpp), EC 3.6.3.24
   ATP [cytosol] + H2O [cytosol] + Nickel [cytosol] → ADP [cytosol] + H+ [cytosol] + Nickel [periplasm] + Phosphate [cytosol]
   Genes: zntA

110. Nickel (+2) transport in via permease (no H+) (NI2tpp)
   Nickel [periplasm] → Nickel [cytosol]
   Genes: corA

111. Nickle (Ni+2) transport out via proton antiport (periplasm) (NI2t3pp)
   H+ [periplasm] + Nickel [cytosol] → H+ [cytosol] + Nickel [periplasm]
   Genes: fieF or zitB

112. Nickel transport via ABC system (uptake, periplasm) (NI2uabcpp), EC 3.6.3.24
   ATP [cytosol] + H2O [cytosol] + Nickel [periplasm] → ADP [cytosol] + H+ [cytosol] + Nickel [cytosol] + Phosphate [cytosol]
   Genes: (nikE and nikA and nikD and nikB and nikC) or mgtA

113. Nitrite transport in via proton symport, reversible (periplasm) (NO2t2rpp)
   H+ [periplasm] + Nitrite [periplasm] ⇌ H+ [cytosol] + Nitrite [cytosol]
   Genes: narK or nirC

114. Nitrate transport in via nitrite antiport (periplasm) (NO3t7pp)
   Nitrite [cytosol] + Nitrate [periplasm] → Nitrite [periplasm] + Nitrate [cytosol]
   Genes: narK or narU

115. Zinc (Zn+2) ABC transporter, efflux (periplasm) (ZN2abcpp), EC 3.6.3.5
   ATP [cytosol] + H2O [cytosol] + Zinc [cytosol] → ADP [cytosol] + H+ [cytosol] + Phosphate [cytosol] + Zinc [periplasm]
   Genes: zntA

116. Zinc transport in via permease (no H+) (ZN2tpp)
   Zinc [periplasm] → Zinc [cytosol]
   Genes: zupT

117. Zinc (Zn+2) transport out via proton antiport (periplasm) (ZN2t3pp)
   H+ [periplasm] + Zinc [cytosol] → H+ [cytosol] + Zinc [periplasm]
   Genes: fieF or zitB

118. Zinc (Zn+2) transport via ABC system (periplasm) (ZNabcpp), EC 3.6.3.5
   ATP [cytosol] + H2O [cytosol] + Zinc [periplasm] → ADP [cytosol] + H+ [cytosol] + Phosphate [cytosol] + Zinc [cytosol]
   Genes: znuB and znuC and znuA

Genes: cusC, cusB, cusF, cusA, phnO, grxB, arsC, chaA, yrbG, zntA, fieF, zitB, zupT, clcA, clcB, corA, cueO, copA, pspE, fepC, fepG, fepD, fepB, fes, ssuD, feoB, mntH, nfeF, fecE, fecD, fecC, fecB, fhuC, fhuD, fhuB, tolC, fhuF, bfr, kdpA, kdpB, kdpC, kdpF, trkH, sapD, trkA, kch, trkG, kup, kefB, kefC, mdfA, mgtA, modB, modC, modA, cysA, cysW, cysU, sbp, cysP, nhaB, nhaA, amtB, nikE, nikA, nikD, nikB, nikC, narK, nirC, narU, pitA, pitB, yjbB, pstB, pstC, pstS, pstA, ynfG, ynfH, ynfF, ynfE, cysZ, znuB, znuC, znuA